De Novo Triacylglycerol Biosynthesis TG(20:0/i-24:0/21:0) (SMP0034398, PW035300)

Organism: Homo sapiens
Category: Metabolite Pathway / Metabolic

Reactions:
1. NADH + Dihydroxyacetone phosphate + Hydrogen Ion => NAD + Glycerol 3-phosphate; catalyst: Glycerol-3-phosphate dehydrogenase [NAD(+)], cytoplasmic (GPD1)
2. Eicosanoyl-CoA + Glycerol 3-phosphate => Coenzyme A + LPA(20:0/0:0); catalyst: Glycerol-3-phosphate acyltransferase 1, mitochondrial (GPAM)
3. Isotetracosanoyl-CoA + LPA(20:0/0:0) => Coenzyme A + PA(20:0/i-24:0); catalyst: 1-acyl-sn-glycerol-3-phosphate acyltransferase alpha (AGPAT1)
4. Water + PA(20:0/i-24:0) => DG(20:0/i-24:0/0:0) + Phosphate; catalyst: Phosphatidate phosphatase LPIN1 (LPIN1)
5. DG(20:0/i-24:0/0:0) + Heneicosanoyl-CoA => Coenzyme A + TG(20:0/i-24:0/21:0); catalyst: Diacylglycerol O-acyltransferase 1 (DGAT1)

Linked pathways:
Glycolysis via Dihydroxyacetone phosphate

Proteins:
Glycerol-3-phosphate acyltransferase 1, mitochondrial (GPAM, Q9HCL2); Glycerol-3-phosphate dehydrogenase [NAD(+)], cytoplasmic (GPD1, P21695); 1-acyl-sn-glycerol-3-phosphate acyltransferase alpha (AGPAT1, Q99943); Diacylglycerol O-acyltransferase 1 (DGAT1, O75907); Phosphatidate phosphatase LPIN1 (LPIN1, Q14693)

Metabolites:
Coenzyme A; DG(20:0/i-24:0/0:0); Dihydroxyacetone phosphate; Eicosanoyl-CoA; Glycerol 3-phosphate; Heneicosanoyl-CoA; Hydrogen Ion; Isotetracosanoyl-CoA; LPA(20:0/0:0); NAD; NADH; PA(20:0/i-24:0); Phosphate; TG(20:0/i-24:0/21:0); Water

Description:
A triglyceride (TG, triacylglycerol, TAG, or triacylglyceride) is an ester derived from glycerol and three fatty acids. Triglycerides are the main constituents of body fat in humans and other animals, as well as vegetable fat. They are also present in the blood to enable the bidirectional transference of adipose fat and blood glucose from the liver, and are a major component of human skin oils. (Wikipedia) De novo biosynthesis of triglycerides is also known as the phosphatidic acid pathway, and it is mainly associated with the liver and adipose tissue. All membrane-localized enzymes are coloured dark green in the image. First, dihydroxyacetone phosphate (or glycerone phosphate) from glycolysis is used by the cytosolic enzyme glycerol-3-phosphate dehydrogenase [NAD(+)] to synthesize sn-glycerol 3-phosphate. Second, the mitochondrial outer membrane enzyme glycerol-3-phosphate acyltransferase esterifies an acyl-group to the sn-1 position of sn-glycerol 3-phosphate to form 1-acyl-sn-glycerol 3-phosphate (lysophosphatidic acid or LPA). The next three steps are localized to the endoplasmic reticulum membrane. The enzyme 1-acyl-sn-glycerol-3-phosphate acyltransferase converts LPA into phosphatidic acid (1,2-diacyl-sn-glycerol 3-phosphate) by esterifying an acyl-group to the sn-2 position of the glycerol backbone. Next, magnesium-dependent phosphatidate phosphatase catalyzes the conversion of phosphatidic acid into diacylglycerol. Last, the enzyme diacylglycerol O-acyltransferase synthesizes triacylglycerol from diacylglycerol and a fatty acyl-CoA.

References:
PMID 18238778, PMID 21873652, PMID 16214399, PMID 8944226, PMID 24549054, PMID 7772607, PMID 14702039, PMID 17974005